Citrate cycle (TCA cycle) in Saccharomyces cerevisiae S288C
Subsystem of The Consensus Genome-Scale Metabolic Model of Yeast (hongzhonglu/digital_cell_course), a genome-scale metabolic model of Saccharomyces cerevisiae S288C. It holds 13 reactions and 22 genes.

reaction | equation | compartment | EC | gene rule | PMID
fumarase, cytoplasmic | fumarate + H2O <-> (S)-malate | cytoplasm | 4.2.1.2 | FUM1 [YPL262W] | 11585823, 20231875
malate dehydrogenase, cytoplasmic | (S)-malate + NAD <-> H+ + NADH + oxaloacetate | cytoplasm | 1.1.1.37 | MDH2 [YOL126C] | 11914276
isocitrate dehydrogenase (NAD+) | isocitrate + NAD -> 2-oxoglutarate + CO2 + NADH | mitochondrion | 1.1.1.41 | IDH1 [YNL037C] and IDH2 [YOR136W] | 1644826
oxoglutarate dehydrogenase (lipoamide) | 2-oxoglutarate + H+ + lipoamide -> CO2 + S(8)-succinyldihydrolipoamide | mitochondrion | 1.2.4.2, 1.8.1.4, 2.3.1.61 | (KGD2 [YDR148C] and LPD1 [YFL018C] and KGD1 [YIL125W] and KGD4 [YFR049W]) or (KGD2 [YDR148C] and LPD1 [YFL018C] and KGD1 [YIL125W]) | 10224250
oxoglutarate dehydrogenase (dihydrolipoamide S-succinyltransferase) | CoA + S(8)-succinyldihydrolipoamide -> dihydrolipoamide + succinyl-CoA | mitochondrion | 1.2.4.2, 1.8.1.4, 2.3.1.61 | (KGD2 [YDR148C] and LPD1 [YFL018C] and KGD1 [YIL125W] and KGD4 [YFR049W]) or (KGD2 [YDR148C] and LPD1 [YFL018C] and KGD1 [YIL125W]) | 2178788
succinate-CoA ligase (ADP-forming) | ADP + phosphate + succinyl-CoA -> ATP + CoA + succinate | mitochondrion | 6.2.1.5 | LSC2 [YGR244C] and LSC1 [YOR142W] | 9874242
succinate dehydrogenase (ubiquinone-6) | succinate + ubiquinone-6 <-> fumarate + ubiquinol-6 | mitochondrion | 1.3.5.1 | (SDH4 [YDR178W] and SDH9 [YJL045W] and SDH3 [YKL141W] and SDH2 [YLL041C]) or (SDH4 [YDR178W] and SDH3 [YKL141W] and SDH1 [YKL148C] and SDH2 [YLL041C]) or (SHH4 [YLR164W] and SDH9 [YJL045W] and SDH3 [YKL141W] and SDH2 [YLL041C]) | 9929002
fumarase | fumarate + H2O <-> (S)-malate | mitochondrion | 4.2.1.2 | FUM1 [YPL262W] | 9627400
malate dehydrogenase | (S)-malate + NAD <-> H+ + NADH + oxaloacetate | mitochondrion | 1.1.1.37 | MDH1 [YKL085W] | 9175438
citrate synthase | acetyl-CoA + H2O + oxaloacetate -> citrate + CoA + H+ | mitochondrion | 2.3.3.1 | CIT1 [YNR001C] or CIT3 [YPR001W] | 9140965
malate dehydrogenase, peroxisomal | (S)-malate + NAD <-> H+ + NADH + oxaloacetate | peroxisome | 1.1.1.37 | MDH3 [YDL078C] | 9175438
citrate synthase, peroxisomal | acetyl-CoA + H2O + oxaloacetate -> citrate + CoA + H+ | peroxisome | 2.3.3.16 | CIT2 [YCR005C] | 10587442
isocitrate dehydrogenase | isocitrate + NADP(+) -> 2-oxoglutarate + CO2 + NADPH | mitochondrion | 1.1.1.42 | IDP1 [YDL066W] | 1989987, 8099357

Genes: CIT1, CIT3, CIT2, FUM1, IDH1, IDH2, MDH1, MDH2, MDH3, KGD2, LPD1, KGD1, KGD4, SDH4, SDH9, SDH3, SDH2, SDH1, SHH4, LSC2, LSC1, IDP1